1929999.0 (lanl/friendlyNets): Terpenoid backbone biosynthesis
Organism: Bacteroides sp. Phil13
13 reactions and 8 genes.
The model file names no subsystems; reactions are grouped by the subsystem or pathway that their identifiers have in BiGG, VMH, KEGG or MetaCyc, so a group may be only a fragment of its pathway.

- 2-C-methyl-D-erythritol4-phosphate + NADP <=> NADPH + H+ + 1-deoxy-D-xylulose5-phosphate in the cytosol. 1-Deoxy-D-xylulose-5-phosphate isomeroreductase (EC 1.1.1.267), encoded by WP_032531951.1.
- CTP + 2-C-methyl-D-erythritol4-phosphate => PPi + 4--cytidine5-diphospho-2-C-methyl-D-erythritol in the cytosol. CTP: 2-C-Methyl-D-erythritol 4-phosphate cytidylyltransferase (EC 2.7.7.60), encoded by WP_005808662.1.
- 4--cytidine5-diphospho-2-C-methyl-D-erythritol + ATP => ADP + H+ + 2-phospho-4--cytidine5-diphospho-2-C-methyl-D-erythritol in the cytosol. ATP:4-(Cytidine 5'-diphospho)-2-C-methyl-D-erythritol 2-phosphotransferase (EC 2.7.1.148), encoded by WP_032542580.1.
- 2-phospho-4--cytidine5-diphospho-2-C-methyl-D-erythritol <=> 2-C-methyl-D-erythritol2-4-cyclodiphosphate + CMP in the cytosol. 2-Phospho-4-(cytidine 5'-diphospho)-2-C-methyl-D-erythritol CMP-lyase (cyclizing) (EC 4.6.1.12), encoded by WP_122142985.1.
- 2 H+ + 2-C-methyl-D-erythritol2-4-cyclodiphosphate + 2 Reducedferredoxin => H2O + 1-Hydroxy-2-methyl-2-butenyl 4-diphosphate + 2 Oxidizedferredoxin in the cytosol. (E)-4-hydroxy-3-methylbut-2-en-1-yl-diphosphate:oxidized ferredoxinoxidoreductase (hydrating) (EC 1.17.7.1), no gene assigned.
- 1-Hydroxy-2-methyl-2-butenyl 4-diphosphate + NADH + H+ => H2O + NAD + DMAPP in the cytosol. 1-hydroxy-2-methyl-2-(E)-butenyl 4-diphosphate reductase (dmpp) (EC 1.17.1.2), encoded by WP_005808303.1.
- Isopentenyldiphosphate <=> DMAPP in the cytosol. Isopentenyl-diphosphate delta3-delta2-isomerase (EC 5.3.3.2), encoded by WP_022012373.1 or WP_122142691.1.
- Isopentenyldiphosphate + DMAPP => Geranyldiphosphate + PPi + H+ in the cytosol. Dimethylallyl-diphosphate:isopentenyl-diphosphate (EC 2.5.1.1), no gene assigned.
- Isopentenyldiphosphate + Geranyldiphosphate => PPi + H+ + Farnesyldiphosphate in the cytosol. Geranyl-diphosphate:isopentenyl-diphosphate geranyltrans-transferase (EC 2.5.1.10), no gene assigned.
- Isopentenyldiphosphate + Farnesyldiphosphate => Geranylgeranyl diphosphate + PPi + H+ in the cytosol. trans,trans-Farnesyl-diphosphate:isopentenyl-diphosphate farnesyltranstransferase (EC 2.5.1.29), encoded by WP_044302052.1.
- 4 Isopentenyldiphosphate + Farnesyldiphosphate => 4 PPi + 4 H+ + all-trans-Heptaprenyl diphosphate in the cytosol. (2E,6E)-farnesyl-diphosphate:isopentenyl-diphosphate farnesyltranstransferase (adding 4 isopentenyl units) (EC 2.5.1.30), no gene assigned.
- NADPH + H+ + 1-Hydroxy-2-methyl-2-butenyl 4-diphosphate => H2O + NADP + Isopentenyldiphosphate in the cytosol. isopentenyl-diphosphate:NAD(P)+ oxidoreductase (EC 1.17.1.2), encoded by WP_005808303.1.
- 7 Isopentenyldiphosphate + trans,trans,cis-Geranylgeranyl diphosphate => 7 PPi + 7 H+ + Bactoprenyl diphosphate in the cytosol. (2E,6E)-farnesyl-diphosphate:isopentenyl-diphosphate cistransferase (adding 8 isopentenyl units) (EC 2.5.1.31), no gene assigned.

Genes: WP_044302052.1, WP_032531951.1, WP_022012373.1, WP_122142691.1, WP_122142985.1, WP_032542580.1, WP_005808303.1, WP_005808662.1